# Phosphatidylcholine Biosynthesis PC(18:1(9Z)/14:1(9Z)) (SMP0014420, PW015291)

Organism: Homo sapiens
Category: Metabolite Pathway / Metabolic

## Description
Phosphatidylcholines (PC) are a class of phospholipids that incorporate a phosphocholine headgroup into a diacylglycerol backbone. They are the most abundant phospholipid in eukaryotic cell membranes and has both structural and signalling roles. In eukaryotes, there exist two phosphatidylcholine biosynthesis pathways: the Kennedy pathway and the methylation pathway. The Kennedy pathway begins with the direct phosphorylation of free choline into phosphocholine followed by conversion into CDP-choline and subsequently phosphatidylcholine. It is the major synthesis route in animals. The methylation pathway involves the 3 successive methylations of phosphatidylethanolamine to form phosphatidylcholine. The first reaction of the Kennedy pathway involves the cytosol-localized enzyme choline/ethanolamine kinase catalyzing the conversion of choline into phosphocholine. Second, choline-phosphate cytidylyltransferase, localized to the endoplasmic reticulum membrane, catalyzes the conversion of phosphocholine to CDP-choline. Last, choline/ethanolaminephosphotransferase catalyzes phosphatidylcholine biosynthesis from CDP-choline. It requires either magnesium or manganese ions as cofactors. A parallel Kennedy pathway forms phosphatidylethanolamine from ethanolamine - the only difference being a different enzyme, ethanolamine-phosphate cytidylyltransferase, catalyzing the second step. Phosphatidylethanolamine is also synthesized from phosphatidylserine in the mitochondrial membrane by phosphatidylserine decarboxylase. Phosphatidylethanolamine funnels into the methylation pathway in which phosphatidylethanolamine N-methyltransferase (PEMT) then catalyzes three sequential N-methylation steps to convert phosphatidylethanolamine to phosphatidylcholine. PEMT uses S-adenosyl-L-methionine as a methyl donor.

## Proteins
Phosphatidylethanolamine N-methyltransferase (PEMT, Q9UBM1); Phosphatidylserine decarboxylase proenzyme (PISD, Q9UG56); Ethanolamine-phosphate cytidylyltransferase (PCYT2, Q99447); Choline/ethanolaminephosphotransferase 1 (CEPT1, Q9Y6K0); Choline kinase alpha (CHKA, P35790); Choline-phosphate cytidylyltransferase A (PCYT1A, P49585)

## Metabolites
Adenosine diphosphate; Adenosine triphosphate; CDP-Choline; CDP-Ethanolamine; Carbon dioxide; Choline; Cytidine monophosphate; Cytidine triphosphate; DG(18:1(9Z)/14:1(9Z)/0:0); Ethanolamine; Hydrogen Ion; O-Phosphoethanolamine; PC(18:1(9Z)/14:1(9Z)); PE(18:1(9Z)/14:1(9Z)); PE-NMe(18:1(9Z)/14:1(9Z)); PE-NMe2(18:1(9Z)/14:1(9Z)); PS(18:1(9Z)/14:1(9Z)); Phosphorylcholine; Pyrophosphate; S-Adenosylhomocysteine; S-Adenosylmethionine

## Reactions and transport
1. Ethanolamine + Adenosine triphosphate => Adenosine diphosphate + Hydrogen Ion + O-Phosphoethanolamine; catalyst: Choline kinase alpha (CHKA); EC 2.7.1.82
2. Cytidine triphosphate + O-Phosphoethanolamine => CDP-Ethanolamine + Pyrophosphate; catalyst: Ethanolamine-phosphate cytidylyltransferase (PCYT2); EC 2.7.7.14
3. CDP-Ethanolamine + DG(18:1(9Z)/14:1(9Z)/0:0) => Cytidine monophosphate + PE(18:1(9Z)/14:1(9Z)); catalyst: Choline/ethanolaminephosphotransferase 1 (CEPT1)
4. PE(18:1(9Z)/14:1(9Z)) + S-Adenosylmethionine => PE-NMe(18:1(9Z)/14:1(9Z)) + S-Adenosylhomocysteine; catalyst: Phosphatidylethanolamine N-methyltransferase (PEMT)
5. PE-NMe(18:1(9Z)/14:1(9Z)) + S-Adenosylmethionine => S-Adenosylhomocysteine + PE-NMe2(18:1(9Z)/14:1(9Z)); catalyst: Phosphatidylethanolamine N-methyltransferase (PEMT); EC 2.1.1.71
6. PE-NMe2(18:1(9Z)/14:1(9Z)) + S-Adenosylmethionine => PC(18:1(9Z)/14:1(9Z)) + S-Adenosylhomocysteine; catalyst: Phosphatidylethanolamine N-methyltransferase (PEMT); EC 2.1.1.71
7. Choline + Adenosine triphosphate => Adenosine diphosphate + Phosphorylcholine; catalyst: Choline kinase alpha (CHKA)
8. Cytidine triphosphate + Phosphorylcholine => CDP-Choline + Pyrophosphate; catalyst: Choline-phosphate cytidylyltransferase A (PCYT1A); EC 2.7.7.15
9. DG(18:1(9Z)/14:1(9Z)/0:0) + CDP-Choline => Cytidine monophosphate + PC(18:1(9Z)/14:1(9Z)) + Hydrogen Ion; catalyst: Choline/ethanolaminephosphotransferase 1 (CEPT1)
10. PS(18:1(9Z)/14:1(9Z)) => PE(18:1(9Z)/14:1(9Z)) + Carbon dioxide; catalyst: Phosphatidylserine decarboxylase proenzyme (PISD)

## References
PMID 19915674, PMID 22791820, PMID 10893425, PMID 24387990, PMID 24387991, PMID 7918629, PMID 9083101, PMID 14702039